SRR9206167.asm1 (Gibbons-Lab/2021_microbiome_course_data): Fatty Acid Degradation
Organism: an organism or community that the file does not name
5 reactions and 6 genes.
The model file names no subsystems; reactions are grouped by the subsystem or pathway that their identifiers have in BiGG, VMH, KEGG or MetaCyc, so a group may be only a fragment of its pathway.

reaction | equation | compartment | EC | gene rule | PMID
ACOAD1: Acyl-CoA dehydrogenase (butanoyl-CoA) | Crotonoyl-CoA + H+ + NADH -> Butanoyl-CoA + NAD+ | cytosol | 1.3.1.44, 1.3.1.9, 1.3.99.2 | k141_42_154 | -
ACOAD2: Acyl-CoA dehydrogenase (hexanoyl-CoA) | H+ + Trans-Hex-2-enoyl-CoA + NADH <-> Hexanoyl-CoA (n-C6:0CoA) + NAD+ | cytosol | 1.3.1.44 | k141_42_154 | -
ACOAD3: Acyl-CoA dehydrogenase (octanoyl-CoA) | NAD+ + Octanoyl-CoA (n-C8:0CoA) <-> H+ + NADH + Trans-Oct-2-enoyl-CoA | cytosol | 1.3.99.3 | k141_42_154 | -
FACOAL140: Fatty acid  CoA ligase  tetradecanoate | ATP + CoA + Tetradecanoate (n-C14:0) -> AMP + Diphosphate + Tetradecanoyl-CoA (n-C14:0CoA) | cytosol | - | k141_2_93 or k141_31_28 or k141_47_32 or k141_53_121 or k141_57_73 | -
ACOAD6: Acyl-CoA dehydrogenase (tetradecanoyl-CoA) | NAD+ + Tetradecanoyl-CoA (n-C14:0CoA) <-> H+ + NADH + Trans-Tetradec-2-enoyl-CoA | cytosol | 1.3.99.3 | k141_42_154 | -